Microbial metabolism in diverse environments - Bacillus subtilis BSn5 (part 1 of 2)
KEGG pathway bsn01120
Organism: Bacillus subtilis BSn5 (Prokaryotes > Bacteria > Bacilli > Bacillus)
Genes are placed on KEGG's reference pathway by orthology. The organism may not use every step.
Only part of this genome's gene assignments is listed here.
Class: Pathway map

Pentose phosphate pathway (Pentose phosphate cycle) (module M00004, complete in this genome)
(1) beta-D-Glucose 6-phosphate <=> D-Glucono-1,5-lactone 6-phosphate. beta-D-Glucose 6-phosphate + NADP+ <=> D-Glucono-1,5-lactone 6-phosphate + NADPH + H+ (R02736, EC 1.1.1.363, 1.1.1.49). Catalysed by glucose-6-phosphate 1-dehydrogenase: BSn5_02450. Alternatively: beta-D-Glucose 6-phosphate + NAD+ <=> D-Glucono-1,5-lactone 6-phosphate + NADH + H+ (R10907, EC 1.1.1.363). Catalysed by glucose-6-phosphate 1-dehydrogenase: BSn5_02450.
(2) D-Glucono-1,5-lactone 6-phosphate <=> 6-Phospho-D-gluconate. D-Glucono-1,5-lactone 6-phosphate + H2O <=> 6-Phospho-D-gluconate (R02035, EC 3.1.1.31). Catalysed by 6-phosphogluconolactonase: BSn5_18530.
(3) 6-Phospho-D-gluconate <=> D-Ribulose 5-phosphate. 6-Phospho-D-gluconate + NADP+ <=> D-Ribulose 5-phosphate + CO2 + NADPH + H+ (R01528, EC 1.1.1.44). Catalysed by 6-phosphogluconate dehydrogenase: BSn5_02460, BSn5_03440, BSn5_11050. Alternatively: 6-Phospho-D-gluconate + NAD+ <=> D-Ribulose 5-phosphate + CO2 + NADH + H+ (R10221, EC 1.1.1.343). Catalysed by 6-phosphogluconate dehydrogenase: BSn5_02460, BSn5_03440, BSn5_11050.
(4) D-Ribulose 5-phosphate <=> D-Xylulose 5-phosphate (R01529, EC 5.1.3.1). Catalysed by ribulose-phosphate 3-epimerase: BSn5_20005.
(5) From the product of step 3: D-Ribulose 5-phosphate <=> D-Ribose 5-phosphate. D-Ribose 5-phosphate <=> D-Ribulose 5-phosphate (R01056, EC 5.3.1.6). Catalysed by ribose 5-phosphate isomerase B: BSn5_09410.
(6) D-Ribose 5-phosphate + D-Xylulose 5-phosphate <=> Sedoheptulose 7-phosphate + D-Glyceraldehyde 3-phosphate. Sedoheptulose 7-phosphate + D-Glyceraldehyde 3-phosphate <=> D-Ribose 5-phosphate + D-Xylulose 5-phosphate (R01641, EC 2.2.1.1). Catalysed by transketolase: BSn5_00275, BSn5_04080, BSn5_04085.
(7) Sedoheptulose 7-phosphate + D-Glyceraldehyde 3-phosphate <=> D-Erythrose 4-phosphate + D-Fructose 6-phosphate (R08575, EC 2.2.1.2). Catalysed by transaldolase: BSn5_09505.
(8) D-Erythrose 4-phosphate + D-Xylulose 5-phosphate <=> D-Fructose 6-phosphate + D-Glyceraldehyde 3-phosphate. D-Fructose 6-phosphate + D-Glyceraldehyde 3-phosphate <=> D-Erythrose 4-phosphate + D-Xylulose 5-phosphate (R01067, EC 2.2.1.1). Catalysed by transketolase: BSn5_00275, BSn5_04080, BSn5_04085.
(9) D-Fructose 6-phosphate <=> alpha-D-Glucose 6-phosphate. alpha-D-Glucose 6-phosphate <=> D-Fructose 6-phosphate (R13199, EC 5.3.1.9). Catalysed by glucose-6-phosphate isomerase: pgi (BSn5_06560).
(10) alpha-D-Glucose 6-phosphate <=> beta-D-Glucose 6-phosphate (R02739, EC 5.3.1.9). Catalysed by glucose-6-phosphate isomerase: pgi.

Galacturonate degradation, bacteria, galacturonate => pyruvate + glyceraldehyde-3P (module M00631, complete in this genome)
(1) D-Galacturonate <=> D-Tagaturonate (R01983, EC 5.3.1.12). Catalysed by glucuronate isomerase: BSn5_18120.
(2) D-Tagaturonate <=> D-Altronate. D-Altronate + NAD+ <=> D-Tagaturonate + NADH + H+ (R02555, EC 1.1.1.58). Catalysed by tagaturonate reductase: BSn5_18160.
(3) D-Altronate <=> 2-Dehydro-3-deoxy-D-gluconate. D-Altronate <=> 2-Dehydro-3-deoxy-D-gluconate + H2O (R01540, EC 4.2.1.7). Catalysed by altronate hydrolase: BSn5_18165.
(4) 2-Dehydro-3-deoxy-D-gluconate <=> 2-Dehydro-3-deoxy-6-phospho-D-gluconate. ATP + 2-Dehydro-3-deoxy-D-gluconate <=> ADP + 2-Dehydro-3-deoxy-6-phospho-D-gluconate (R01541, EC 2.7.1.45). Catalysed by 2-dehydro-3-deoxygluconokinase: BSn5_01525.
(5) 2-Dehydro-3-deoxy-6-phospho-D-gluconate <=> Pyruvate + D-Glyceraldehyde 3-phosphate. 2-Dehydro-3-deoxy-6-phospho-D-gluconate <=> D-Glyceraldehyde 3-phosphate + Pyruvate (R05605, EC 4.1.2.14). Catalysed by 2-dehydro-3-deoxyphosphogluconate aldolase / (4S)-4-hydroxy-2-oxoglutarate aldolase: BSn5_01520.

Formaldehyde assimilation, ribulose monophosphate pathway (module M00345, complete in this genome)
(1) D-Ribulose 5-phosphate + Formaldehyde <=> D-arabino-Hex-3-ulose 6-phosphate (R05338, EC 4.1.2.43). Catalysed by 3-hexulose-6-phosphate synthase: BSn5_13315.
(2) D-arabino-Hex-3-ulose 6-phosphate <=> D-Fructose 6-phosphate (R05339, EC 5.3.1.27). Catalysed by 6-phospho-3-hexuloisomerase: BSn5_13310.
(3) D-Fructose 6-phosphate <=> D-Fructose 1,6-bisphosphate. ATP + D-Fructose 6-phosphate <=> ADP + D-Fructose 1,6-bisphosphate (R00756, EC 2.7.1.11). Catalysed by 6-phosphofructokinase 1: BSn5_05425.
(4) D-Fructose 1,6-bisphosphate <=> D-Glyceraldehyde 3-phosphate. D-Fructose 1,6-bisphosphate <=> Glycerone phosphate + D-Glyceraldehyde 3-phosphate (R01068, EC 4.1.2.13). Catalysed by fructose-bisphosphate aldolase, class II: BSn5_09510.

Assimilatory sulfate reduction, sulfate => H2S (module M00176, complete in this genome)
(1) Sulfate <=> Adenylyl sulfate. ATP + Sulfate <=> Diphosphate + Adenylyl sulfate (R00529, EC 2.7.7.4). Catalysed by sulfate adenylyltransferase: sat (BSn5_17355), sat (BSn5_19905).
(2) Adenylyl sulfate <=> 3'-Phosphoadenylyl sulfate. ATP + Adenylyl sulfate <=> ADP + 3'-Phosphoadenylyl sulfate (R00509, EC 2.7.1.25). Catalysed by adenylylsulfate kinase: BSn5_17350, BSn5_19910.
(3) 3'-Phosphoadenylyl sulfate <=> Sulfite. Thioredoxin + 3'-Phosphoadenylyl sulfate <=> Thioredoxin disulfide + Sulfite + Adenosine 3',5'-bisphosphate (R02021, EC 1.8.4.8). Catalysed by phosphoadenosine phosphosulfate reductase: BSn5_17360, BSn5_19895.
(4) Sulfite <=> Hydrogen sulfide. Hydrogen sulfide + 3 NADP+ + 3 H2O <=> Sulfite + 3 NADPH + 3 H+ (R00858, EC 1.8.1.2). Catalysed by sulfite reductase (NADPH) flavoprotein alpha-component: BSn5_07640; sulfite reductase (NADPH) hemoprotein beta-component: BSn5_07635.

Assimilatory nitrate reduction, nitrate => ammonia (module M00531, complete in this genome)
(1) Nitrate <=> Nitrite. Nitrite + Acceptor + H2O <=> Nitrate + Reduced acceptor (R00798, EC 1.7.99.-). Catalysed by nitrate reductase / nitrite oxidoreductase, alpha subunit: BSn5_09590; nitrate reductase / nitrite oxidoreductase, beta subunit: BSn5_09585; nitrate reductase gamma subunit: BSn5_09575.
(2) Nitrite <=> Ammonia. Ammonia + 3 NAD+ + 2 H2O <=> Nitrite + 3 NADH + 3 H+ (R00787, EC 1.7.1.4). Catalysed by nitrite reductase [NAD(P)H] small subunit: BSn5_13225; nitrite reductase [NAD(P)H] large subunit: BSn5_13230, BSn5_13240. Alternatively: Ammonia + 3 NADP+ + 2 H2O <=> Nitrite + 3 NADPH + 3 H+ (R00789, EC 1.7.1.4). Catalysed by nitrite reductase [NAD(P)H] small subunit: BSn5_13225; nitrite reductase [NAD(P)H] large subunit: BSn5_13230, BSn5_13240.

Phosphate acetyltransferase-acetate kinase pathway, acetyl-CoA => acetate (module M00579, complete in this genome)
(1) Acetyl-CoA <=> Acetyl phosphate. Acetyl-CoA + Orthophosphate <=> CoA + Acetyl phosphate (R00230, EC 2.3.1.8). Catalysed by phosphate acetyltransferase: eutD (BSn5_09820).
(2) Acetyl phosphate <=> Acetate. ATP + Acetate <=> ADP + Acetyl phosphate (R00315, EC 2.7.2.1). Catalysed by acetate kinase: BSn5_05575.

Reductive pentose phosphate cycle (Calvin cycle) (module M00165, partly present)
(1) CO2 + D-Ribulose 1,5-bisphosphate <=> 3-Phospho-D-glycerate. Reaction R00024.
(2) 3-Phospho-D-glycerate <=> 3-Phospho-D-glyceroyl phosphate. ATP + 3-Phospho-D-glycerate <=> ADP + 3-Phospho-D-glyceroyl phosphate (R01512, EC 2.7.2.3). Catalysed by phosphoglycerate kinase: pgk (BSn5_07895).
(3) 3-Phospho-D-glyceroyl phosphate <=> D-Glyceraldehyde 3-phosphate. D-Glyceraldehyde 3-phosphate + Orthophosphate + NAD+ <=> 3-Phospho-D-glyceroyl phosphate + NADH + H+ (R01061, EC 1.2.1.12, 1.2.1.59). Catalysed by glyceraldehyde 3-phosphate dehydrogenase (phosphorylating): BSn5_07900; glyceraldehyde-3-phosphate dehydrogenase (NAD(P)+) (phosphorylating): BSn5_05340. Alternatively: D-Glyceraldehyde 3-phosphate + Orthophosphate + NADP+ <=> 3-Phospho-D-glyceroyl phosphate + NADPH + H+ (R01063, EC 1.2.1.59). Catalysed by glyceraldehyde-3-phosphate dehydrogenase (NAD(P)+) (phosphorylating): BSn5_05340.
(4) D-Glyceraldehyde 3-phosphate <=> Glycerone phosphate (R01015, EC 5.3.1.1). Catalysed by triosephosphate isomerase (TIM): tpiA (BSn5_07890).
(5) D-Glyceraldehyde 3-phosphate + Glycerone phosphate <=> D-Fructose 1,6-bisphosphate. Reaction R01068 (BSn5_09510), as in step 4 of module M00345.
(6) D-Fructose 1,6-bisphosphate <=> D-Fructose 6-phosphate. D-Fructose 1,6-bisphosphate + H2O <=> D-Fructose 6-phosphate + Orthophosphate (R00762, EC 3.1.3.11). Catalysed by fructose-1,6-bisphosphatase II: glpX (BSn5_09495); fructose-1,6-bisphosphatase III: BSn5_11080.
(7) D-Fructose 6-phosphate + D-Glyceraldehyde 3-phosphate <=> D-Erythrose 4-phosphate + D-Xylulose 5-phosphate. Reaction R01067 (BSn5_00275, BSn5_04080, BSn5_04085), as in step 8 of module M00004.
(8) D-Erythrose 4-phosphate + Glycerone phosphate <=> Sedoheptulose 1,7-bisphosphate. Sedoheptulose 1,7-bisphosphate <=> Glycerone phosphate + D-Erythrose 4-phosphate (R01829, EC 4.1.2.13). Catalysed by fructose-bisphosphate aldolase, class II: BSn5_09510.
(9) From the product of step 7: D-Erythrose 4-phosphate + D-Fructose 6-phosphate <=> Sedoheptulose 7-phosphate + D-Glyceraldehyde 3-phosphate. Reaction R08575 (BSn5_09505), as in step 7 of module M00004.
(10) From the product of step 8: Sedoheptulose 1,7-bisphosphate <=> Sedoheptulose 7-phosphate. Reaction R01845.
(11) Sedoheptulose 7-phosphate + D-Glyceraldehyde 3-phosphate <=> D-Ribose 5-phosphate + D-Xylulose 5-phosphate. Reaction R01641 (BSn5_00275, BSn5_04080, BSn5_04085), as in step 6 of module M00004.
(12) D-Ribose 5-phosphate <=> D-Ribulose 5-phosphate. Reaction R01056 (BSn5_09410), as in step 5 of module M00004.
(13) From the product of step 11: D-Xylulose 5-phosphate <=> D-Ribulose 5-phosphate. Reaction R01529 (BSn5_20005), as in step 4 of module M00004.
(14) D-Ribulose 5-phosphate <=> D-Ribulose 1,5-bisphosphate. Reaction R01523.

Reductive citrate cycle (Arnon-Buchanan cycle) (module M00173, partly present)
(1) Acetyl-CoA <=> Pyruvate. Reaction R01196 or R10866.
(2) Pyruvate <=> Phosphoenolpyruvate. Reaction R00199 or R00206.
(3) Phosphoenolpyruvate <=> Oxaloacetate. Reaction R00345.
* Alternative to steps 2-3: Pyruvate <=> Oxaloacetate. ATP + Pyruvate + HCO3- <=> ADP + Orthophosphate + Oxaloacetate (R00344, EC 6.4.1.1). Catalysed by pyruvate carboxylase: BSn5_19515.
(4) Oxaloacetate <=> (S)-Malate. (S)-Malate + NAD+ <=> Oxaloacetate + NADH + H+ (R00342, EC 1.1.1.37). Catalysed by malate dehydrogenase: BSn5_05390.
(5) (S)-Malate <=> Fumarate. (S)-Malate <=> Fumarate + H2O (R01082, EC 4.2.1.2). Catalysed by fumarate hydratase, class II: fumC (BSn5_07425).
(6) Fumarate <=> Succinate. Quinone + Succinate <=> Hydroquinone + Fumarate (R02164, EC 1.3.5.1). Catalysed by succinate dehydrogenase flavoprotein subunit: sdhA (BSn5_05045); succinate dehydrogenase iron-sulfur subunit: sdhB (BSn5_05040); succinate dehydrogenase cytochrome b subunit: BSn5_05050.
(7) Succinate <=> Succinyl-CoA. ATP + Succinate + CoA <=> ADP + Orthophosphate + Succinyl-CoA (R00405, EC 6.2.1.5). Catalysed by succinyl-CoA synthetase alpha subunit: BSn5_20160; succinyl-CoA synthetase beta subunit: sucC (BSn5_20155).
(8) Succinyl-CoA <=> 2-Oxoglutarate. Reaction R01197.
(9) 2-Oxoglutarate <=> Isocitrate. Isocitrate + NADP+ <=> 2-Oxoglutarate + CO2 + NADPH + H+ (R00267, EC 1.1.1.42). Catalysed by isocitrate dehydrogenase: BSn5_05395.
(10) Isocitrate <=> cis-Aconitate. Isocitrate <=> cis-Aconitate + H2O (R01900, EC 4.2.1.3). Catalysed by aconitate hydratase: BSn5_00330.
(11) cis-Aconitate <=> Citrate. Citrate <=> cis-Aconitate + H2O (R01325, EC 4.2.1.3). Catalysed by aconitate hydratase: BSn5_00330.
(12) Citrate <=> (3S)-Citryl-CoA. Reaction R01322.
(13) (3S)-Citryl-CoA <=> Oxaloacetate + Acetyl-CoA. Reaction R00354.

Coenzyme M biosynthesis (module M00358, partly present)
(1) Phosphoenolpyruvate <=> (2R)-O-Phospho-3-sulfolactate. (2R)-O-Phospho-3-sulfolactate <=> Sulfite + Phosphoenolpyruvate (R07476, EC 4.4.1.19). Catalysed by phosphosulfolactate synthase: BSn5_17370.
(2) (2R)-O-Phospho-3-sulfolactate <=> (2R)-3-Sulfolactate. (2R)-O-Phospho-3-sulfolactate + H2O <=> (2R)-3-Sulfolactate + Orthophosphate (R05789, EC 3.1.3.71). Catalysed by 2-phosphosulfolactate phosphatase: BSn5_17365.
(3) (2R)-3-Sulfolactate <=> 3-Sulfopyruvate. (2R)-3-Sulfolactate + NAD+ <=> 3-Sulfopyruvate + NADH + H+ (R07136, EC 1.1.1.37). Catalysed by malate dehydrogenase: BSn5_05390.
(4) 3-Sulfopyruvate <=> Sulfoacetaldehyde. Reaction R05774.
(5) Sulfoacetaldehyde <=> Coenzyme M. Reaction R09153.

Further reactions
* Acetyl-CoA <=> Malonyl-CoA. ATP + Acetyl-CoA + HCO3- <=> ADP + Orthophosphate + Malonyl-CoA (R00742, EC 6.4.1.2). Catalysed by acetyl-CoA carboxylase, biotin carboxylase subunit: BSn5_00475, BSn5_02720; acetyl-CoA carboxylase carboxyl transferase subunit alpha: BSn5_05430; acetyl-CoA carboxylase carboxyl transferase subunit beta: BSn5_05435.
* Propenoyl-CoA <=> Propanoyl-CoA. Propanoyl-CoA + NADP+ <=> Propenoyl-CoA + NADPH + H+ (R00919, EC 1.3.1.-). Catalysed by acrylyl-CoA reductase (NADPH): BSn5_03515.
* Propanoyl-CoA <=> (S)-Methylmalonyl-CoA. ATP + Propanoyl-CoA + HCO3- <=> ADP + Orthophosphate + (S)-Methylmalonyl-CoA (R01859, EC 6.4.1.3). Catalysed by propionyl-CoA carboxylase beta subunit: BSn5_02490.
* (S)-Methylmalonyl-CoA <=> (R)-Methylmalonyl-CoA. (R)-Methylmalonyl-CoA <=> (S)-Methylmalonyl-CoA (R02765, EC 5.1.99.1). Catalysed by methylmalonyl-CoA/ethylmalonyl-CoA epimerase: BSn5_02495.
* Crotonoyl-CoA <=> (S)-3-Hydroxybutanoyl-CoA. (S)-3-Hydroxybutanoyl-CoA <=> Crotonoyl-CoA + H2O (R03026, EC 4.2.1.17). Catalysed by enoyl-CoA hydratase: BSn5_05095.
* (S)-3-Hydroxybutanoyl-CoA <=> Acetoacetyl-CoA. (S)-3-Hydroxybutanoyl-CoA + NAD+ <=> Acetoacetyl-CoA + NADH + H+ (R01975, EC 1.1.1.35). Catalysed by 3-hydroxyacyl-CoA dehydrogenase: BSn5_07320.
* Acetoacetyl-CoA <=> Acetyl-CoA. 2 Acetyl-CoA <=> CoA + Acetoacetyl-CoA (R00238, EC 2.3.1.16, 2.3.1.9). Catalysed by acetyl-CoA C-acetyltransferase: BSn5_02620, BSn5_17060; acetyl-CoA acyltransferase: BSn5_07315.
* Catechol <=> 2-Hydroxymuconate semialdehyde. Catechol + Oxygen <=> 2-Hydroxymuconate semialdehyde (R00816, EC 1.13.11.2). Catalysed by catechol 2,3-dioxygenase: BSn5_16020.
* 2-Hydroxymuconate <=> gamma-Oxalocrotonate (R03966, EC 5.3.2.6). Catalysed by 4-oxalocrotonate tautomerase: BSn5_09750.
* 4-Methylcatechol <=> 2-Hydroxy-5-methyl-cis,cis-muconic semialdehyde. 4-Methylcatechol + Oxygen <=> 2-Hydroxy-5-methyl-cis,cis-muconic semialdehyde (R05295, EC 1.13.11.2). Catalysed by catechol 2,3-dioxygenase: BSn5_16020.
* 2-Hydroxy-5-methyl-cis,cis-muconate <=> 2-Oxo-5-methyl-cis-muconate (R05389, EC 5.3.2.6). Catalysed by 4-oxalocrotonate tautomerase: BSn5_09750.
* (2S)-Ethylmalonyl-CoA <=> (2R)-Ethylmalonyl-CoA (R09979, EC 5.1.99.1). Catalysed by methylmalonyl-CoA/ethylmalonyl-CoA epimerase: BSn5_02495.
* Oxaloacetate + Acetyl-CoA <=> Citrate. Citrate + CoA <=> Acetyl-CoA + H2O + Oxaloacetate (R00351, EC 2.3.3.1). Catalysed by citrate synthase: BSn5_02605, BSn5_05400, BSn5_16600.
* Isocitrate <=> Oxalosuccinate. Isocitrate + NADP+ <=> Oxalosuccinate + NADPH + H+ (R01899, EC 1.1.1.42). Catalysed by isocitrate dehydrogenase: BSn5_05395.
* Oxalosuccinate <=> 2-Oxoglutarate. Oxalosuccinate <=> 2-Oxoglutarate + CO2 (R00268, EC 1.1.1.42). Catalysed by isocitrate dehydrogenase: BSn5_05395.
* 2-Oxoglutarate <=> L-Glutamate. L-Glutamate + NADP+ + H2O <=> 2-Oxoglutarate + Ammonia + NADPH + H+ (R00248, EC 1.4.1.13). Catalysed by glutamate synthase (NADPH) large chain: BSn5_00585; glutamate synthase (NADPH) small chain: gltD (BSn5_00580).
* 5-Aminopentanoate <=> 5-Oxopentanoate. 5-Aminopentanoate + 2-Oxoglutarate <=> 5-Oxopentanoate + L-Glutamate (R02274, EC 2.6.1.48). Catalysed by 4-aminobutyrate aminotransferase / (S)-3-amino-2-methylpropionate transaminase / 5-aminovalerate transaminase: BSn5_13555.
* 5-Oxopentanoate <=> Glutarate. 5-Oxopentanoate + NAD+ + H2O <=> Glutarate + NADH + H+ (R02401, EC 1.2.1.20). Catalysed by succinate-semialdehyde dehydrogenase / glutarate-semialdehyde dehydrogenase: BSn5_13560.
* L-Lysine <=> D-Lysine (R00460, EC 5.1.1.10). Catalysed by amino-acid racemase: BSn5_08145.
* Glycine <=> L-Serine. 5,10-Methylenetetrahydrofolate + Glycine + H2O <=> Tetrahydrofolate + L-Serine (R00945, EC 2.1.2.1). Catalysed by glycine hydroxymethyltransferase: glyA (BSn5_09400).
* Hydroxypyruvate <=> D-Glycerate. D-Glycerate + NAD+ <=> Hydroxypyruvate + NADH + H+ (R01388, EC 1.1.1.81). Catalysed by glyoxylate/hydroxypyruvate/2-ketogluconate reductase: BSn5_08270.
* D-Glycerate <=> 2-Phospho-D-glycerate. D-Glycerate + ATP <=> 2-Phospho-D-glycerate + ADP (R08572, EC 2.7.1.165). Catalysed by glycerate 2-kinase: BSn5_11030.
* 2-Phospho-D-glycerate <=> Phosphoenolpyruvate. 2-Phospho-D-glycerate <=> Phosphoenolpyruvate + H2O (R00658, EC 4.2.1.11). Catalysed by enolase 1/2/3: eno (BSn5_07880).
* (3S)-3-Hydroxyadipyl-CoA <=> 3-Oxoadipyl-CoA. (3S)-3-Hydroxyadipyl-CoA + NAD+ <=> 3-Oxoadipyl-CoA + NADH + H+ (R06941, EC 1.1.1.157). Catalysed by 3-hydroxybutyryl-CoA dehydrogenase: BSn5_02615.
* 3-Oxoadipyl-CoA <=> Succinyl-CoA. Succinyl-CoA + Acetyl-CoA <=> CoA + 3-Oxoadipyl-CoA (R00829, EC 2.3.1.16). Catalysed by acetyl-CoA acyltransferase: BSn5_07315.
* Acetate <=> Acetyl-CoA. ATP + Acetate + CoA <=> AMP + Diphosphate + Acetyl-CoA (R00235, EC 6.2.1.1). Catalysed by acetyl-CoA synthetase: BSn5_05625, BSn5_05695.
* 10-Formyltetrahydrofolate <=> 5,10-Methenyltetrahydrofolate. 5,10-Methenyltetrahydrofolate + H2O <=> 10-Formyltetrahydrofolate + H+ (R01655, EC 3.5.4.9). Catalysed by methylenetetrahydrofolate dehydrogenase (NADP+) / methenyltetrahydrofolate cyclohydrolase: BSn5_02705.
* 5,10-Methenyltetrahydrofolate <=> 5,10-Methylenetetrahydrofolate. 5,10-Methylenetetrahydrofolate + NADP+ <=> 5,10-Methenyltetrahydrofolate + NADPH (R01220, EC 1.5.1.5). Catalysed by methylenetetrahydrofolate dehydrogenase (NADP+) / methenyltetrahydrofolate cyclohydrolase: BSn5_02705.
* 5,10-Methylenetetrahydrofolate <=> 5-Methyltetrahydrofolate. 5-Methyltetrahydrofolate + NAD+ <=> 5,10-Methylenetetrahydrofolate + NADH + H+ (R07168, EC 1.5.1.54). Catalysed by methionine synthase / methylenetetrahydrofolate reductase (NADH): BSn5_17400.
* L-Aspartate <=> 4-Phospho-L-aspartate. ATP + L-Aspartate <=> ADP + 4-Phospho-L-aspartate (R00480, EC 2.7.2.4). Catalysed by aspartate kinase: BSn5_05065, BSn5_13500, BSn5_20495.
* 4-Phospho-L-aspartate <=> L-Aspartate 4-semialdehyde. L-Aspartate 4-semialdehyde + Orthophosphate + NADP+ <=> 4-Phospho-L-aspartate + NADPH + H+ (R02291, EC 1.2.1.11). Catalysed by aspartate-semialdehyde dehydrogenase: BSn5_20490.
* L-Ribulose 5-phosphate <=> D-Xylulose 5-phosphate (R05850, EC 5.1.3.4). Catalysed by L-ribulose-5-phosphate 4-epimerase: BSn5_05220.
* 3-Oxopropanoate <=> Acetyl-CoA. 3-Oxopropanoate + CoA + NAD+ <=> Acetyl-CoA + CO2 + NADH + H+ (R00705, EC 1.2.1.18, 1.2.1.27). Catalysed by malonate-semialdehyde dehydrogenase (acetylating) / methylmalonate-semialdehyde dehydrogenase: BSn5_10905.
* 3-Oxopropanoate <=> Acetyl-CoA. 3-Oxopropanoate + CoA + NADP+ <=> Acetyl-CoA + CO2 + NADPH + H+ (R00706, EC 1.2.1.18). Catalysed by malonate-semialdehyde dehydrogenase (acetylating) / methylmalonate-semialdehyde dehydrogenase: BSn5_10905.
* Oxaloacetate <=> Phosphoenolpyruvate. ATP + Oxaloacetate <=> ADP + Phosphoenolpyruvate + CO2 (R00341, EC 4.1.1.49). Catalysed by phosphoenolpyruvate carboxykinase (ATP): BSn5_06125.
* Nitrate <=> Nitrite. Nitrate + Hydroquinone <=> Nitrite + Quinone + H2O (R09497, EC 1.7.5.1). Catalysed by nitrate reductase / nitrite oxidoreductase, alpha subunit: BSn5_09590; nitrate reductase / nitrite oxidoreductase, beta subunit: BSn5_09585; nitrate reductase gamma subunit: BSn5_09575.
* 2-Methylcitrate <=> (Z)-But-2-ene-1,2,3-tricarboxylate. 2-Methylcitrate <=> (Z)-But-2-ene-1,2,3-tricarboxylate + H2O (R04424, EC 4.2.1.79). Catalysed by 2-methylcitrate dehydratase: prpD (BSn5_02600).
* Acetaldehyde <=> Acetate. Acetaldehyde + NAD+ + H2O <=> Acetate + NADH + H+ (R00710, EC 1.2.1.3). Catalysed by aldehyde dehydrogenase (NAD+): BSn5_01000, BSn5_09980, BSn5_10435, BSn5_10960.
* Glycolate <=> Glyoxylate. Glycolate + NADP+ <=> Glyoxylate + NADPH + H+ (R00465, EC 1.1.1.79). Catalysed by glyoxylate/hydroxypyruvate/2-ketogluconate reductase: BSn5_08270.
* Glycolate <=> Glyoxylate. Glycolate + Oxygen <=> Glyoxylate + Hydrogen peroxide (R00475, EC 1.1.3.15). Catalysed by glycolate dehydrogenase FAD-linked subunit: BSn5_05170; glycolate dehydrogenase iron-sulfur subunit: BSn5_05175.
* Glycolate <=> Glyoxylate. Glycolate + Acceptor <=> Glyoxylate + Reduced acceptor (R00476, EC 1.1.99.14). Catalysed by glycolate dehydrogenase FAD-linked subunit: BSn5_05170; glycolate dehydrogenase iron-sulfur subunit: BSn5_05175.
* Pyruvate <=> Phosphoenolpyruvate. ATP + Pyruvate <=> ADP + Phosphoenolpyruvate (R00200, EC 2.7.1.40). Catalysed by pyruvate kinase: BSn5_05420.
* Pyruvate <=> Acetyl-CoA. Pyruvate + CoA + NAD+ <=> Acetyl-CoA + CO2 + NADH + H+ (R00209, EC 1.2.1.104). Catalysed by pyruvate dehydrogenase E1 component subunit alpha: BSn5_19365; pyruvate dehydrogenase E1 component subunit beta: BSn5_19370; dihydrolipoyl dehydrogenase: BSn5_02565, acoL (BSn5_15950), BSn5_19380; pyruvate dehydrogenase E2 component (dihydrolipoyllysine-residue acetyltransferase): BSn5_15945, BSn5_19375.
* Succinate semialdehyde <=> Succinate. Succinate semialdehyde + NAD+ + H2O <=> Succinate + NADH + H+ (R00713, EC 1.2.1.16). Catalysed by succinate-semialdehyde dehydrogenase / glutarate-semialdehyde dehydrogenase: BSn5_13560.
* Succinate semialdehyde <=> Succinate. Succinate semialdehyde + NADP+ + H2O <=> Succinate + NADPH + H+ (R00714, EC 1.2.1.16, 1.2.1.79). Catalysed by succinate-semialdehyde dehydrogenase / glutarate-semialdehyde dehydrogenase: BSn5_13560.
* (S)-3-Hydroxybutanoyl-CoA <=> Acetoacetyl-CoA. (S)-3-Hydroxybutanoyl-CoA + NADP+ <=> Acetoacetyl-CoA + NADPH + H+ (R01976, EC 1.1.1.157). Catalysed by 3-hydroxybutyryl-CoA dehydrogenase: BSn5_02615.
* L-Glutamate <=> L-Glutamine. 2 L-Glutamate + NADP+ <=> L-Glutamine + 2-Oxoglutarate + NADPH + H+ (R00114, EC 1.4.1.13). Catalysed by glutamate synthase (NADPH) large chain: BSn5_00585; glutamate synthase (NADPH) small chain: gltD.
* L-Glutamate <=> 2-Oxoglutarate. L-Glutamate + NAD+ + H2O <=> 2-Oxoglutarate + Ammonia + NADH + H+ (R00243, EC 1.4.1.2). Catalysed by glutamate dehydrogenase: BSn5_01970, BSn5_09890.
* 2-Oxoglutarate <=> Succinyl-CoA. 2-Oxoglutarate + CoA + NAD+ <=> Succinyl-CoA + CO2 + NADH + H+ (R08549, EC 1.2.1.105). Catalysed by 2-oxoglutarate dehydrogenase E1 component: sucA (BSn5_01030); dihydrolipoyl dehydrogenase: BSn5_02565, acoL, BSn5_19380; 2-oxoglutarate dehydrogenase E2 component (dihydrolipoamide succinyltransferase): BSn5_01025.
* 4-Aminobutanoate <=> Succinate semialdehyde. 4-Aminobutanoate + 2-Oxoglutarate <=> Succinate semialdehyde + L-Glutamate (R01648, EC 2.6.1.19). Catalysed by 4-aminobutyrate aminotransferase / (S)-3-amino-2-methylpropionate transaminase / 5-aminovalerate transaminase: BSn5_13555.
* L-Glutamyl-tRNA(Glu) <=> (S)-4-Amino-5-oxopentanoate. L-Glutamyl-tRNA(Glu) + NADPH + H+ <=> (S)-4-Amino-5-oxopentanoate + tRNA(Glu) + NADP+ (R04109, EC 1.2.1.70). Catalysed by glutamyl-tRNA reductase: hemA (BSn5_04905).
